One subsystem of 12633 (SBRG/Pseudomonas_putida_GEMs), a genome-scale metabolic model of an organism or community that the file does not name: 5 reactions and 7 genes.
The model file names no subsystems; reactions are grouped by the subsystem or pathway that their identifiers have in BiGG, VMH, KEGG or MetaCyc, so a group may be only a fragment of its pathway.

1. 3 oxoacid CoA transferase Succinyl CoA acetoacetate, EC 2.8.3.5
   Acetoacetate + Succinyl-CoA → Acetoacetyl-CoA + Succinate  (cytosol)
   Genes: 12633_02862

2. 3-oxoacid CoA-transferase (Succinyl-CoA: 4-hydroxybutanoate)
   Gamma-hydroxybutyrate + Succinyl-CoA ⇌ 4-Hydroxybutanoyl-CoA + Succinate  (cytosol)
   Genes: Gmet_2054 or Gmet_3294 or Gmet_3304

3. Gamma-hydroxybutyrate dehydrogenase (NADPH), EC 1.1.1.-
   H+ + NADPH + Succinic semialdehyde ⇌ Gamma-hydroxybutyrate + NADP+  (cytosol)
   Genes: ghr [Gmet_3011]

4. 1,3-propanediol dehydrogenase, EC 1.1.1.202
   3-Hydroxypropanal + H+ + NADH → 1,3-Propanediol + NAD+  (cytosol)
   Genes: 12633_02167

5. Inositol 2-dehydrogenase, EC 1.1.1.18
   Myo-Inositol + NAD+ → 2-Inosose + H+ + NADH  (cytosol)
   Genes: 12633_03205

Genes: 12633_02862, Gmet_2054, Gmet_3294, Gmet_3304, ghr, 12633_02167, 12633_03205

Subsystem: Central Metabolism